169435.91 (emmamglass/ProbioticsAndWomensHealth), a genome-scale metabolic model of Anaerotruncus colihominis: subsystems with one or two reactions
The model file names no subsystems; reactions are grouped by the subsystem or pathway that their identifiers have in BiGG, VMH, KEGG or MetaCyc, so a group may be only a fragment of its pathway.
Identifiers like csh:Closa_1991 are KEGG genes, often of other species, which seem to stand in for this genome's matching genes.

glycerol degradation V
- Phosphoenolpyruvate + Glycerone → Glycerone-phosphate + Pyruvate in the cytosol. Phosphoenolpyruvate:glycerone phosphotransferase (EC 2.7.1.121), encoded by csh:Closa_1991 or cpy:Cphy_1262 or capr:EQM14_13630 or psub:Pelsub_P1005 or cpy:Cphy_1263 or tpro:Ga0080559_TMP3676 or psub:Pelsub_P1004 or actz:CWT12_10970 or srz:AXX16_1143 or lse:F1C12_01535 or capr:EQM14_13625 or ard:AXF14_06990.

Naphthalene degradation
- (2-Naphthyl)methanol + NAD ⇌ 2-Naphthaldehyde + NADH + H+ in the cytosol. Alcohol:Nad+ Oxidoreductase (EC 1.1.1.1), encoded by caby:Cabys_569 or bpw:WESB_2104 or bfr:BF1290 or vsc:VSVS12_03338.
- 1-Naphthalenemethanol + NAD ⇌ 1-Naphthaldehyde + NADH + H+ in the cytosol. 1-Hydroxymethylnaphthalene:Nad+ Oxidoreductase (EC 1.1.1.1), encoded by caby:Cabys_569 or bpw:WESB_2104 or bfr:BF1290 or vsc:VSVS12_03338.

superpathway of (Kdo)2-lipid A biosynthesis
- D-Ribulose5-phosphate ⇌ D-Arabinose5-phosphate in the cytosol. D-Arabinose-5-Phosphate Aldose-Ketose-Isomerase (EC 5.3.1.13), encoded by capr:EQM14_12640 or tep:TepRe1_1802.

Ether lipid metabolism
- Plasmenylethanolamine + H2O ⇌ Aminoethanol + 2-Acyl-1-(1-alkenyl)-sn-glycero-3-phosphate + H+ in the cytosol. R07385 (EC 3.1.4.4), encoded by ghl:GM160_00320 or fsi:Flexsi_0525.

Sphingolipid metabolism
- Sulfatide + H2O ⇌ Cerebroside + Sulfate + H+ in the cytosol. Sulfatide sulfohydrolase (EC 3.1.6.1, 3.1.6.8), encoded by vir:X953_15095.

Steroid hormone biosynthesis
- Estrone 3-sulfate + H2O → Estrone + Sulfate + H+ in the cytosol. Estrone 3-sulfate sulfohydrolase (EC 3.1.6.1, 3.1.6.2), encoded by vir:X953_15095.

Metabolism of xenobiotics by cytochrome P450
- Chloral hydrate + NADH + H+ ⇌ Trichloroethanol + H2O + NAD in the cytosol. Trichloroethanol:NAD+ oxidoreductase (EC 1.1.1.1), encoded by bpw:WESB_2104 or bfr:BF1290.

Retinol metabolism
- Retinol + NAD ⇌ Retinal + NADH + H+ in the cytosol. Retinol Dehydrogenase (EC 1.1.1.1, 1.1.1.105), encoded by bpw:WESB_2104 or bfr:BF1290.

beta-alanine biosynthesis II
- ATP + CoA + Propionate → Propionyl-CoA + PPi + AMP + H+ in the cytosol. Propionate--Coa Ligase (EC 6.2.1.1, 6.2.1.17), encoded by cmiu:B1H56_13645 or ccel:CCDG5_0877 or rch:RUM_09930.

molybdenum cofactor biosynthesis
- Molybdopterin + ATP ⇌ 5'-O-{[({[(5aR,8R,9aR)-2-amino-4-oxo-6-sulfanyl-7-sulfido-3,5,5a,8,9a,10-hexahydro-4H-pyrano[3,2-g]pteridin-8-yl]methoxy}phosphinato)oxy]phosphinato}adenosine + PPi in the cytosol. ATP:molybdopterin adenylyltransferase (EC 2.7.7.75), encoded by cpy:Cphy_1481 or pagr:E2H98_17645.
- Molybdate + 5'-O-{[({[(5aR,8R,9aR)-2-amino-4-oxo-6-sulfanyl-7-sulfido-3,5,5a,8,9a,10-hexahydro-4H-pyrano[3,2-g]pteridin-8-yl]methoxy}phosphinato)oxy]phosphinato}adenosine + H+ ⇌ Mo-molybdopterin + H2O + AMP in the cytosol. Adenylyl-Molybdopterin:Molybdate Molybdate Transferase (Amp-Forming) (EC 2.10.1.1), encoded by stha:NCTC11429_03977 or iva:Isova_2221 or aai:AARI_04680 or tpi:TREPR_1668 or lxl:KDY119_02433 or asr:WL1483_2535 or ssal:SPISAL_00235 or cbol:CGC65_11095.

cyanate degradation
- H2CO3 + H+ ⇌ H2O + CO2 in the cytosol. Carbonic acid hydro-lyase (EC 4.2.1.1), encoded by actn:L083_6427 or thk:CCZ27_16710.

Carbon fixation in photosynthetic organisms
- D-fructose-6-phosphate + Glyceraldehyde3-phosphate ⇌ D-Xylulose5-phosphate + D-Erythrose4-phosphate in the cytosol. Transketolase, Putative (EC 2.2.1.1), encoded by gem:GM21_3398 or kol:Kole_0993 or cpas:Clopa_4030 or fpla:A4U99_07025 or csci:HDCHBGLK_01315 or apv:Apar_0129 or fpla:A4U99_07020 or hhf:E2K99_22625 or ehl:EHLA_2922.
- D-Erythrose4-phosphate + Glycerone-phosphate ⇌ Sedoheptulose 1,7-bisphosphate in the cytosol. Sedoheptulose 1,7-Bisphosphate D-Glyceraldehyde-3-Phosphate-Lyase (EC 4.1.2.-, 4.1.2.13), encoded by cce:Ccel_2222.

Biosynthesis of unsaturated fatty acids
- 3-Oxostearoyl-CoA + NADPH + H+ ⇌ 3-Hydroxystearoyl-CoA + NADP in the cytosol. rxn07573 (EC 1.1.1.-), encoded by cce:Ccel_2089 or ccel:CCDG5_1574.

N-Glycan biosynthesis
- GDP-mannose + Dolichyl phosphate + H+ ⇌ Dolichyl phosphate D-mannose + GDP in the cytosol. GDPmannose:dolichyl-phosphate O-beta-D-mannosyltransferase (EC 2.4.1.83), encoded by smon:AWR27_12890 or the:GQS_05565 or vpb:VPBB_1858 or rbar:AWN76_006915 or pbj:VN24_04215 or mvd:AWU67_00545.
- UDP-glucose + H+ + Dolichyl phosphate ⇌ Dolichyl beta-D-glucosyl phosphate + UDP in the cytosol. Dolichyl-phosphate beta-glucosyltransferase (EC 2.4.1.117), encoded by pbp:STSP1_00265.

Chlorocyclohexane and chlorobenzene degradation
- Chloroacetic acid + H2O ⇌ Cl- + H+ + Glycolate in the cytosol. Chloroacetic acid halidohydrolase (EC 3.8.1.2, 3.8.1.3), encoded by ofo:BRW83_1731.
- 4-Chlorocatechol + O2 → 5-Chloro-2-hydroxymuconic semialdehyde + H+ in the cytosol. rxn03706 (EC 1.13.11.2), encoded by fam:OYT1_ch0909.

Taurine and hypotaurine metabolism
- Phosphate + Acetyl-CoA ⇌ Acetylphosphate + CoA in the cytosol. Acetyl-Coa:Phosphate Acetyltransferase (EC 2.3.1.8), encoded by rtg:NCTC13098_06494 or rus:RBI_I00814.
- ATP + Acetate ⇌ ADP + Acetylphosphate in the cytosol. Acetate Kinase (Ec:2.7.2.1) (EC 2.7.2.15), encoded by esr:ES1_07320 or ral:Rumal_1651.

Phosphonate and phosphinate metabolism
- Demethylphosphinothricin + Acetyl-CoA ⇌ N-Adpt + CoA + H+ in the cytosol. acetyl-CoA:demethylphosphinothricin N-acetyltransferase (EC 2.3.1.-, 2.3.1.183), encoded by ssia:A7J05_20630.
- Fosfonet + H2O → Phosphate + Acetate + H+ in the cytosol. Phosphonoacetate phosphonohydrolase (EC 3.11.1.2), encoded by fri:FraEuI1c_0768.

pyruvate fermentation to acetate and lactate I
- NAD + CoA + Pyruvate ⇌ NADH + CO2 + Acetyl-CoA in the cytosol. Pyruvate Dehydrogenase (EC 1.2.1.-, 1.2.1.M10, 1.2.4.1), encoded by csci:HDCHBGLK_02184.

superpathway of cytosolic glycolysis (plants), pyruvate dehydrogenase and TCA cycle
- NAD + CoA + 2-Oxoglutarate ⇌ NADH + CO2 + Succinyl-CoA in the cytosol. 2-Oxoglutarate dehydrogenase complex (EC 1.2.1.M9, 1.2.4.2, 1.8.1.4), encoded by csci:HDCHBGLK_02184.

S-methyl-5'-thioadenosine degradation III
- H2O + H+ + 5-Methylthioadenosine ⇌ 5'-Deoxy-5'-methylthioinosine + NH3 in the cytosol. S-Methyl-5'-Thioadenosine Amidohydrolase (EC 3.5.4.31), encoded by psub:Pelsub_P0805 or barc:AOA65_0827.

Atrazine degradation
- Hydroxyatrazine + H2O + H+ ⇌ N-Isopropylammelide + Ethylamine in the cytosol. 4-(Ethylamino)-2-Hydroxy-6-(Isopropylamino)-1,3,5-Triazine Ethylaminohydrolase (EC 3.5.4.43, 3.5.99.3), encoded by ssm:Spirs_1220.
- 2-Chloro-4-hydroxy-6-amino-1,3,5-triazine + H2O ⇌ Ammelide + H+ + Cl- in the cytosol. 4-(Ethylamino)-2-Hydroxy-6-(Isopropylamino)-1,3,5-Triazine Ethylaminohydrolase (EC 3.5.99.3), encoded by ssm:Spirs_1220.

Phenylpropanoid biosynthesis
- beta-D-Glucosyl-2-coumarinate + H2O ⇌ 2-Coumarinate + beta-D-Glucose in the cytosol. Beta-D-Glucosyl-2-Coumarinate Glucohydrolase (EC 3.2.1.21), encoded by noa:BKM31_32915 or rmr:Rmar_2069 or now:GBF35_11770.

Biosynthesis of ansamycins
- Aminofructose 6-phosphate + ribose-5-phosphate ⇌ Iminoerythrose 4-phosphate + Sedoheptulose7-phosphate in the cytosol. 1-deoxy-1-imino-D-erythrose 4-phosphate synthase (EC 2.2.1.1), encoded by gem:GM21_3398 or kol:Kole_0993 or cpas:Clopa_4030 or fpla:A4U99_07025 or csci:HDCHBGLK_01315 or apv:Apar_0129 or fpla:A4U99_07020 or hhf:E2K99_22625 or ehl:EHLA_2922.

Fatty acid elongation
- Acetyl-CoA + Butyryl-CoA ⇌ 3-Oxohexanoyl-CoA + CoA in the cytosol. Acetyl-Coa C-Acyltransferase, Putative / 3-Ketoacyl-Coa Thiolase, Putative (EC 2.3.1.16, 2.3.1.9), encoded by elm:ELI_0537.

Carbon fixation pathways in prokaryotes
- Corrinoid + H+ + 5-Methyltetrahydrofolate ⇌ Methylcorrinoid + Tetrahydrofolate in the cytosol. 5-Methyltetrahydrofolate:Corrinoid Co-Methyltransferase (EC 2.1.1.-, 2.1.1.258, 2.3.1.169), encoded by cce:Ccel_2473.
- NAD + Succinate ⇌ NADH + H+ + Fumarate in the cytosol. Nadh-Dependent Fumarate Reductase (EC 1.3.1.6), encoded by trd:THERU_08365.

citrate lyase activation
- ATP + Dephospho-CoA ⇌ 2'-(5''-triphosphoribosyl)-3'-dephospho-CoA + Adenine in the cytosol. Atp:3'-Dephospho-Coa 5-Triphosphoribosyltransferase (EC 2.4.2.52, 2.7.8.25), encoded by auh:AWM75_07060.

4-hydroxyphenylacetate degradation
- 4-Hydroxy-2-ketopimelate ⇌ Pyruvate + 4-Oxobutanoate in the cytosol. 4-Hydroxy-2-Oxo-Heptandioate Succinate Semialdehyde-Lyase (Pyruvate-Forming) (EC 4.1.2.-, 4.1.2.52), encoded by phy:AJ81_05025 or sgp:SpiGrapes_0546.

Polycyclic aromatic hydrocarbon degradation
- 4-Hydroxyphthalate + H+ → 3-Hydroxybenzoate + CO2 in the cytosol. 4-Hydroxyphthalate carboxy-lyase (EC 4.1.1.55), encoded by coh:EAV92_02555.
- 4,5-Dihydroxyphthalate + H+ → CO2 + Protocatechuate in the cytosol. 4,5-Dihydroxyphthalate Carboxy-Lyase (3,4-Dihydroxybenzoate-Forming) (EC 4.1.1.55), encoded by coh:EAV92_02555.

Limonene and pinene degradation
- (4S,7R)-4-Isopropenyl-7-methyl-2-oxo-oxepanone + H2O → (3S)-6-Hydroxy-3-isopropenyl-heptanoate + H+ in the cytosol. 4-isopropenyl-7-methyloxepan-2-one lactonohydrolase (EC 3.1.1.83), encoded by lmoi:VV02_16325.
- Perillyl alcohol + NAD ⇌ Perillaldehyde + NADH + H+ in the cytosol. Perillyl-alcohol:NAD+ oxidoreductase (EC 1.1.1.144), encoded by ag:AAC25032.

Caprolactam degradation
- 2-Oxepanone + H2O → 6-Hydroxyhexanoate + H+ in the cytosol. epsilon-Caprolactone lactonohydrolase (EC 3.1.1.-, 3.1.1.17), encoded by lmoi:VV02_16325.

beta-Alanine metabolism
- Acrylyl-CoA + FADH2 → FAD + Propionyl-CoA in the cytosol. Propanoyl-Coa:(Acceptor) 2,3-Oxidoreductase (EC 1.3.99.3), encoded by psyt:DSAG12_01122 or boz:DBV39_08730.
- H+ + Malonyl-CoA → CO2 + Acetyl-CoA in the cytosol. Malonyl-CoA Decarboxylase (EC 4.1.1.9), encoded by sme:SMa0151.

superpathway of seleno-compound metabolism
- O-Acetyl-L-serine + Selenide ⇌ Acetate + Selenocysteine in the cytosol. O3-Acetyl-L-serine acetate-lyase (adding hydrogen sulfide) (EC 2.5.1.47), encoded by fpa:FPR_12050 or eha:Ethha_0685.

Xylene degradation
- 4-Methylcatechol + O2 → 2-Hydroxy-5-methyl-cis,cis-muconic semialdehyde + H+ in the cytosol. 4-Methylcatechol:oxygen 2,3-oxidoreductase(decyclizing) (EC 1.13.11.2), encoded by fam:OYT1_ch0909.
- 3-Methylcatechol + O2 → 2-Hydroxy-6-oxo-hept-2,4-dienoate + H+ in the cytosol. 3-Methylcatechol:oxygen 2,3-oxidoreductase(decyclizing) (EC 1.13.11.2), encoded by fam:OYT1_ch0909.

Butirosin and neomycin biosynthesis
- NADPH + FMN + H+ ⇌ NADP + FMNH2 in the cytosol. FMN reductase (EC 1.5.1.-, 1.5.1.29, 1.5.1.38), encoded by pbv:AR543_04585.

Glutathione metabolism
- gamma-Glutamylcysteine → 5-Oxoproline + L-Cysteine in the cytosol. (5-L-Glutamyl)-L-amino-acid 5-glutamyltransferase (cyclizing) (EC 2.3.2.4), encoded by cct:CC1_08810.
- (5-L-Glutamyl)-L-amino acid ⇌ L-Amino acid + 5-Oxoproline in the cytosol. (5-L-Glutamyl)-L-amino-acid 5-glutamyltransferase (cyclizing) (EC 2.3.2.4), encoded by cct:CC1_08810.

Glycosphingolipid biosynthesis - ganglio series
- GM2 + H2O ⇌ N-Acetyl-beta-D-galactosamine + GM3 in the cytosol. N-Acetyl-D-galactosaminyl-(N-acetylneuraminyl)-D-galactosyl-D- glucosylceramide N-acetylhexosaminohydrolase (EC 3.2.1.52), encoded by fbe:FF125_09250.

acetyl-CoA fermentation to butanoate II
- 3-Hydroxybutanoyl-CoA + NADP ⇌ NADPH + H+ + Acetoacetyl-CoA in the cytosol. (S)-3-Hydroxybutanoyl-CoA:NADP+ oxidoreductase (EC 1.1.1.157, 1.1.1.36), encoded by acac:EYQ97_06790.

ribose phosphorylation
- Ribose ⇌ beta-D-Ribofuranose in the cytosol. D-Ribose Pyranase (EC 5.-.-.-, 5.4.99.-, 5.4.99.62), encoded by asb:RATSFB_1260.

Lysine degradation
- 2,5-Diaminohexanoate + H2O + NAD ⇌ 2-Amino-5-oxohexanoate + NADH + NH3 + H+ in the cytosol. 2,5-Diaminohexanoate:NAD+ oxidoreductase (deaminating) (EC 1.4.1.12), encoded by lacy:A4V08_05170.
- H2O + NADP + 2,5-Diaminohexanoate ⇌ NADPH + NH3 + H+ + 2-Amino-5-oxohexanoate in the cytosol. 2,5-Diaminohexanoate:NADP+ oxidoreductase (deaminating) (EC 1.4.1.12), encoded by lacy:A4V08_05170.

D-Arginine and D-ornithine metabolism
- 2,4-Diaminopentanoate + H2O + NADP ⇌ 2-Amino-4-oxopentanoate + NADPH + NH3 + H+ in the cytosol. D-Threo-2,4-Diaminopentanoate:Nadp+ Oxidoreductase(Deaminating) (EC 1.4.1.12), encoded by lacy:A4V08_05170.
- H2O + NAD + 2,4-Diaminopentanoate ⇌ NADH + NH3 + H+ + 2-Amino-4-oxopentanoate in the cytosol. D-threo-2,4-diaminopentanoate:NAD+ oxidoreductase (deaminating) (EC 1.4.1.12), encoded by lacy:A4V08_05170.

Polyketide sugar unit biosynthesis
- dTDP-3-amino-3,4,6-trideoxy-alpha-D-glucose + 2 S-Adenosyl-L-methionine → dTDP-alpha-D-desosamine + 2 S-Adenosyl-homocysteine + 2 H+ in the cytosol. S-Adenosyl-L-Methionine:Dtdp-3-Amino-3,4,6-Trideoxy-Alpha-D-Glucopyranose 3-N,N-Dimethyltransferase (EC 2.1.1.234), encoded by ams:AMIS_50600.

L-methionine biosynthesis IV (archaea)
- 2 Reduced-ferredoxins + 3 H+ + H2S + L-Aspartate4-semialdehyde ⇌ 2 Oxidized-ferredoxins + H2O + Homocysteine in the cytosol. rxn41427_c (EC 2.8.1.m), no gene assigned.

capsaicin biosynthesis
- Isobutyryl-CoA + 3 H2O + H+ + 2 Malonyl-acyl-carrierprotein- ⇌ (E)-8-methyl-6-nonenoate + 4 O2 + CoA + 2 ACP in the cytosol. RXN-8926, no gene assigned.
- 9 NADPH + 8 H+ + Isobutyryl-CoA + 2 Malonyl-acyl-carrierprotein- ⇌ 5 H2O + 9 NADP + CoA + 2 ACP + (E)-8-methyl-6-nonenoate in the cytosol. rxn41088_c, no gene assigned.

enterobacterial common antigen biosynthesis
- UDP-N-acetylglucosamine + Undecaprenylphosphate ⇌ Undecaprenyl diphospho N-acetyl-glucosamine + UMP in the cytosol. Udp-N-Acetyl-D-Glucosamine:Undecaprenyl-Phosphate N-Acetyl-D-Glucosamine Phosphotransferase (EC 2.7.8.33), no gene assigned.

nitrite-dependent anaerobic methane oxidation
- 2 NO ⇌ O2 + N2 in the cytosol. R09996, no gene assigned.

4-aminophenol degradation
- p-Aminophenol + H2O + H+ ⇌ NH3 + Quinol in the cytosol. benzene-1,4-diol synthase (EC 3.5.4.-), no gene assigned.

L-lysine biosynthesis I
- Pyruvate + L-Aspartate4-semialdehyde → Dihydrodipicolinate + 2 H2O + H+ in the cytosol. L-Aspartate-4-Semialdehyde Hydro-Lyase (Adding Pyruvate And Cyclizing) (EC 4.2.1.52), no gene assigned.

nitrate reduction I (denitrification)
- Nitrite [extracellular] + Nitrate [extracellular] ⇌ Nitrite [cytosol] + Nitrate [cytosol]. Trans-Rxn0-239.Cp, no gene assigned.

L-leucine degradation I
- NAD + CoA + 4MOP ⇌ Isovaleryl-CoA + NADH + CO2 in the cytosol. 4-Methyl-2-Oxopentanoate:Nad+ Oxidoreductase (Coa-Mehtylpropanoylating) (EC 1.2.1.25), no gene assigned.

rubber biosynthesis
- Isopentenyldiphosphate + Farnesyldiphosphate → trans,trans,cis-Geranylgeranyl diphosphate + PPi + H+ in the cytosol. Farnesyl Diphosphate:Isopentenyl Diphosphate Farnesyl Cistransferase (EC 2.5.1.-), no gene assigned.

iron reduction and absorption
- 2 Fe2+ [extracellular] ⇌ 2 Fe2+ [cytosol]. RXN-9458.ce, no gene assigned.

poly(ribitol phosphate) wall teichoic acid biosynthesis I (B. subtilis)
- Undecaprenyl diphospho N-acetyl-glucosamine + UDP-N-acetyl-D-mannosamine ⇌ N-Acetyl-beta-D-mannosaminyl-1,4-N-acetyl-D- glucosaminyldiphosphoundecaprenol + UDP in the cytosol. Udp-N-Acetyl-D-Mannosamine:N-Acetyl-Beta-D-Glucosaminyldiphosphoundecaprenol Beta-1,4-N-Acetylmannosaminyltransferase (EC 2.4.1.187), no gene assigned.

oleoresin monoterpene volatiles biosynthesis
- Geranyldiphosphate → PPi + H+ + (-)-beta-Phellandrene in the cytosol. (-)-Beta-Phellandrene Synthase (EC 4.2.3.52), no gene assigned.

mevalonate pathway II (archaea)
- H+ + 5-phosphomevalonate → H2O + CO2 + Isopentenyl phosphate in the cytosol. phosphomevalonate decarboxylase, no gene assigned.

1,3-propanediol biosynthesis (engineered)
- D-Glucose [extracellular] + H+ [extracellular] ⇌ D-Glucose [cytosol] + H+ [cytosol]. D-glucose transport in via proton symport, no gene assigned.